Path2Models BMID000000140967: Vitamin B6 metabolism
Organism: Thermaerobacter marianensis (strain ATCC 700841 / DSM 12885 / JCM 10246 / 7p75a)
9 reactions and 8 genes.
The model assigns no subsystems; reactions are grouped by the KEGG pathway of their KEGG reaction, so a group may be only a fragment of its pathway. Arrows are two-way because the pipeline did not curate directions.

- H(+) + 2 H2O + pyridoxine 5'-phosphate(2-) + phosphate <=> 3-ammonio-2-oxopropyl phosphate(1-) + 1-deoxy-D-xylulose 5-phosphate(2-) in the intracellular. pyridoxine 5'-phosphate synthase (EC 2.6.99.2), no gene assigned.
- 2 H(+) + (2S)-2-amino-3-oxo-4-(phosphonatooxy)butanoate <=> 3-ammonio-2-oxopropyl phosphate(1-) + CO(2) in the intracellular. R07406 (EC 1.1.1.262), no gene assigned.
- dioxygen + pyridoxine 5'-phosphate(2-) <=> pyridoxal 5'-phosphate + hydrogen peroxide in the intracellular. Pyridoxine 5-phosphate:oxygen oxidoreductase (EC 1.4.3.5), no gene assigned.
- H(+) + pyridoxal 5'-phosphate + 3 H2O + L-glutamate + phosphate <=> D-ribulose 5-phosphate(2-) + L-glutamine zwitterion + D-glyceraldehyde 3-phosphate in the intracellular. Pyridoxal 5-phosphate synthase (EC 4.3.3.6), encoded by Tmar_0532 or Tmar_0531.
- H2O + 4-(phosphonooxy)-L-threonine <=> 4-hydroxy-L-threonine + phosphate in the intracellular. O-Phospho-4-hydroxy-L-threonine phospho-lyase (adding water) (EC 4.2.3.1), encoded by Tmar_1741 or Tmar_1985.
- 2 H(+) + NADH(2-) + (2S)-2-amino-3-oxo-4-(phosphonatooxy)butanoate <=> 4-(phosphonooxy)-L-threonine + NAD(+) in the intracellular. NAD-dependent threonine 4-phosphate dehydrogenase (EC 1.1.1.262), encoded by Tmar_2021 or MetaCyc_GHKT_2060_MONOMER.
- H(+) + NADH(2-) + (R)-3-hydroxy-2-oxo-4-(phosphonatoooxy)butanoate <=> 4-O-phosphonato-D-erythronate(3-) + NAD(+) in the intracellular. 4-phospho-D-erythronate:NAD+ 2-oxidoreductase (EC 1.1.1.290), encoded by MetaCyc_GHKT_547_MONOMER.
- H2O + D-erythrose 4-phosphate(2-) + NAD(+) <=> 2 H(+) + NADH(2-) + 4-O-phosphonato-D-erythronate(3-) in the intracellular. D-erythrose 4-phosphate:NAD+ oxidoreductase (EC 1.2.1.72), encoded by MetaCyc_GHKT_2296_MONOMER.
- 2-oxoglutarate + 4-(phosphonooxy)-L-threonine <=> (R)-3-hydroxy-2-oxo-4-(phosphonatoooxy)butanoate + L-glutamate in the intracellular. O-Phospho-4-hydroxy-L-threonine:2-oxoglutarate aminotransferase (EC 2.6.1.52), no gene assigned.

Genes: Tmar_0532, Tmar_0531, Tmar_1741, Tmar_1985, Tmar_2021, MetaCyc_GHKT_2060_MONOMER, MetaCyc_GHKT_547_MONOMER, MetaCyc_GHKT_2296_MONOMER